Metabolic pathways - Sulfurimonas diazotrophicus (part 3 of 3)
KEGG pathway sdiz01100
Organism: Sulfurimonas diazotrophicus (Prokaryotes > Bacteria > Campylobacterota > Sulfurimonas)
Projected from a reference pathway through KEGG orthologs, so not all of it need apply to this organism.
Only part of this genome's gene assignments is listed here.

## Further reactions
Pantetheine 4'-phosphate <=> Dephospho-CoA. ATP + Pantetheine 4'-phosphate <=> Diphosphate + Dephospho-CoA (R03035, EC 2.7.7.3). Catalysed by pantetheine-phosphate adenylyltransferase: coaD (WCY31_05025).
Nitrogen <=> Ammonia. 16 ATP + Nitrogen + 8 Reduced ferredoxin + 8 H+ + 16 H2O <=> 16 Orthophosphate + 16 ADP + 8 Oxidized ferredoxin + 2 Ammonia + Hydrogen (R05185, EC 1.18.6.1). Catalysed by nitrogenase molybdenum-iron protein alpha chain: nifD (WCY31_08010); nitrogenase iron protein NifH: nifH (WCY31_08020).
Acetyl phosphate <=> Acetyl-CoA. Acetyl-CoA + Orthophosphate <=> CoA + Acetyl phosphate (R00230, EC 2.3.1.8). Catalysed by phosphate acetyltransferase: pta (WCY31_00660).
Acetate <=> Acetyl-CoA. ATP + Acetate + CoA <=> AMP + Diphosphate + Acetyl-CoA (R00235, EC 6.2.1.1). Catalysed by acetyl-CoA synthetase: acs (WCY31_09305).
10-Formyltetrahydrofolate <=> 5,10-Methenyltetrahydrofolate. 5,10-Methenyltetrahydrofolate + H2O <=> 10-Formyltetrahydrofolate + H+ (R01655, EC 3.5.4.9). Catalysed by methylenetetrahydrofolate dehydrogenase (NADP+) / methenyltetrahydrofolate cyclohydrolase: folD (WCY31_06170).
5,10-Methenyltetrahydrofolate <=> 5,10-Methylenetetrahydrofolate. 5,10-Methylenetetrahydrofolate + NADP+ <=> 5,10-Methenyltetrahydrofolate + NADPH (R01220, EC 1.5.1.5). Catalysed by methylenetetrahydrofolate dehydrogenase (NADP+) / methenyltetrahydrofolate cyclohydrolase: folD.
O-Phospho-4-hydroxy-L-threonine <=> 2-Amino-3-oxo-4-phosphonooxybutyrate. O-Phospho-4-hydroxy-L-threonine + NAD+ <=> 2-Amino-3-oxo-4-phosphonooxybutyrate + NADH + H+ (R05681, EC 1.1.1.262). Catalysed by 4-hydroxythreonine-4-phosphate dehydrogenase: pdxA (WCY31_05900).
2-Amino-3-oxo-4-phosphonooxybutyrate <=> 3-Amino-2-oxopropyl phosphate. 2-Amino-3-oxo-4-phosphonooxybutyrate <=> 3-Amino-2-oxopropyl phosphate + CO2 (R07406, EC 1.1.1.262). Catalysed by 4-hydroxythreonine-4-phosphate dehydrogenase: pdxA.
IMP <=> Inosine. IMP + H2O <=> Inosine + Orthophosphate (R01126, EC 3.1.3.5). Catalysed by 5'/3'-nucleotidase: surE (WCY31_10640).
AMP <=> Adenosine. AMP + H2O <=> Adenosine + Orthophosphate (R00183, EC 3.1.3.5). Catalysed by 5'/3'-nucleotidase: surE.
UDP-2-acetamido-4-dehydro-2,6-dideoxyglucose <=> UDP-2-acetamido-4-amino-2,4,6-trideoxy-alpha-D-glucose. UDP-2-acetamido-4-amino-2,4,6-trideoxy-alpha-D-glucose + 2-Oxoglutarate <=> UDP-2-acetamido-4-dehydro-2,6-dideoxyglucose + L-Glutamate (R04529, EC 2.6.1.34). Catalysed by UDP-N-acetylbacillosamine transaminase: WCY31_12065.
N-Carbamoyl-L-aspartate <=> (S)-Dihydroorotate. (S)-Dihydroorotate + H2O <=> N-Carbamoyl-L-aspartate (R01993, EC 3.5.2.3). Catalysed by dihydroorotase: pyrC (WCY31_09840).
Orotate + 5-Phospho-alpha-D-ribose 1-diphosphate <=> Orotidine 5'-phosphate. Orotidine 5'-phosphate + Diphosphate <=> Orotate + 5-Phospho-alpha-D-ribose 1-diphosphate (R01870, EC 2.4.2.10). Catalysed by orotate phosphoribosyltransferase: pyrE (WCY31_12515).
Orotidine 5'-phosphate <=> UMP. Orotidine 5'-phosphate <=> UMP + CO2 (R00965, EC 4.1.1.23). Catalysed by orotidine-5'-phosphate decarboxylase: pyrF (WCY31_08980).
L-Threonine <=> 2-Oxobutanoate. L-Threonine <=> 2-Oxobutanoate + Ammonia (R00996, EC 4.3.1.19). Catalysed by threonine dehydratase: ilvA (WCY31_04955).
dTMP <=> dTDP. ATP + dTMP <=> ADP + dTDP (R02094, EC 2.7.4.9). Catalysed by dTMP kinase: tmk (WCY31_05020).
dTDP <=> dTTP. ATP + dTDP <=> ADP + dTTP (R02093, EC 2.7.4.6). Catalysed by nucleoside-diphosphate kinase: ndk.
3-[(1-Carboxyvinyl)oxy]benzoate <=> 6-Amino-6-deoxyfutalosine. S-Adenosyl-L-methionine + 3-[(1-Carboxyvinyl)oxy]benzoate + H2O <=> 6-Amino-6-deoxyfutalosine + L-Methionine + HCO3- (R10667, EC 2.5.1.120). Catalysed by aminodeoxyfutalosine synthase: mqnE (WCY31_10935).
(2R)-O-Phospho-3-sulfolactate <=> (2R)-3-Sulfolactate. (2R)-O-Phospho-3-sulfolactate + H2O <=> (2R)-3-Sulfolactate + Orthophosphate (R05789, EC 3.1.3.71). Catalysed by 2-phosphosulfolactate phosphatase: WCY31_05630.
(2R)-3-Sulfolactate <=> 3-Sulfopyruvate. (2R)-3-Sulfolactate + NAD+ <=> 3-Sulfopyruvate + NADH + H+ (R07136, EC 1.1.1.37). Catalysed by malate dehydrogenase: mdh.
L-Tyrosine <=> 3-(4-Hydroxyphenyl)pyruvate. L-Tyrosine + 2-Oxoglutarate <=> 3-(4-Hydroxyphenyl)pyruvate + L-Glutamate (R00734, EC 2.6.1.9). Catalysed by histidinol-phosphate aminotransferase: hisC.
O-Phospho-L-homoserine <=> L-Threonine. O-Phospho-L-homoserine + H2O <=> L-Threonine + Orthophosphate (R01466, EC 4.2.3.1). Catalysed by threonine synthase: thrC (WCY31_07105).
Dephospho-CoA <=> CoA. ATP + Dephospho-CoA <=> ADP + CoA (R00130, EC 2.7.1.24). Catalysed by dephospho-CoA kinase: coaE (WCY31_01175).
GTP <=> (8S)-3',8-Cyclo-7,8-dihydroguanosine 5'-triphosphate. GTP + S-Adenosyl-L-methionine + Reduced acceptor <=> (8S)-3',8-Cyclo-7,8-dihydroguanosine 5'-triphosphate + 5'-Deoxyadenosine + L-Methionine + Acceptor (R09394, EC 4.1.99.22). Catalysed by GTP 3',8-cyclase: moaA (WCY31_01885).
(8S)-3',8-Cyclo-7,8-dihydroguanosine 5'-triphosphate <=> Precursor Z. (8S)-3',8-Cyclo-7,8-dihydroguanosine 5'-triphosphate + H2O <=> Precursor Z + Diphosphate (R11372, EC 4.6.1.17). Catalysed by cyclic pyranopterin monophosphate synthase: moaC (WCY31_12370).
Molybdopterin <=> Adenylated molybdopterin. ATP + Molybdopterin <=> Diphosphate + Adenylated molybdopterin (R09726, EC 2.7.7.75). Catalysed by molybdopterin adenylyltransferase: mog (WCY31_06020).
L-Serine <=> Pyruvate. L-Serine <=> Pyruvate + Ammonia (R00220, EC 4.3.1.19). Catalysed by threonine dehydratase: ilvA.
8-Amino-7-(carboxyamino)nonanoate <=> Dethiobiotin. 8-Amino-7-(carboxyamino)nonanoate + ATP <=> Dethiobiotin + ADP + Orthophosphate (R12934, EC 6.3.3.3). Catalysed by dethiobiotin synthetase: bioD.
UDP-2,3-diacetamido-2,3-dideoxy-alpha-D-glucuronate <=> UDP-2,3-diacetamido-2,3-dideoxy-alpha-D-mannuronate (R09600, EC 5.1.3.23). Catalysed by UDP-GlcNAc3NAcA epimerase: wecB (WCY31_12095).
L-Arginine <=> Agmatine. L-Arginine <=> Agmatine + CO2 (R00566, EC 4.1.1.19). Catalysed by arginine decarboxylase: speA (WCY31_05010).
L-Glutamate <=> L-Glutamyl 5-phosphate. ATP + L-Glutamate <=> ADP + L-Glutamyl 5-phosphate (R00239, EC 2.7.2.11). Catalysed by glutamate 5-kinase: proB (WCY31_00115), proB (WCY31_02160), proB (WCY31_03905).
D-erythro-3-Methylmalate <=> 2-Oxobutanoate. 2-Oxobutanoate + CO2 + NADH + H+ <=> D-erythro-3-Methylmalate + NAD+ (R00994, EC 1.1.1.85). Catalysed by 3-isopropylmalate dehydrogenase: leuB (WCY31_06225).
GMP <=> Guanosine. GMP + H2O <=> Guanosine + Orthophosphate (R01227, EC 3.1.3.5). Catalysed by 5'/3'-nucleotidase: surE.
dTDP-4-oxo-6-deoxy-D-glucose <=> dTDP-4-amino-4,6-dideoxy-D-galactose. dTDP-4-amino-4,6-dideoxy-D-galactose + 2-Oxoglutarate <=> dTDP-4-oxo-6-deoxy-D-glucose + L-Glutamate (R04438, EC 2.6.1.59). Catalysed by dTDP-4-amino-4,6-dideoxygalactose transaminase: rffA (WCY31_11015).
Chorismate <=> Prephenate (R01715, EC 5.4.99.5). Catalysed by chorismate mutase / prephenate dehydratase: pheA (WCY31_10780).
Prephenate <=> Phenylpyruvate. Prephenate <=> Phenylpyruvate + H2O + CO2 (R01373, EC 4.2.1.51). Catalysed by chorismate mutase / prephenate dehydratase: pheA.
Phenylpyruvate <=> L-Phenylalanine. L-Phenylalanine + 2-Oxoglutarate <=> Phenylpyruvate + L-Glutamate (R00694, EC 2.6.1.9). Catalysed by histidinol-phosphate aminotransferase: hisC.
Isocitrate <=> Citrate. Citrate <=> Isocitrate (R01324, EC 4.2.1.3). Catalysed by aconitate hydratase 2 / 2-methylisocitrate dehydratase: acnB.
(2R,3S)-3-Isopropylmalate <=> (2S)-2-Isopropyl-3-oxosuccinate. (2R,3S)-3-Isopropylmalate + NAD+ <=> (2S)-2-Isopropyl-3-oxosuccinate + NADH + H+ (R04426, EC 1.1.1.85). Catalysed by 3-isopropylmalate dehydrogenase: leuB.
L-Arogenate <=> L-Phenylalanine. L-Arogenate <=> L-Phenylalanine + H2O + CO2 (R00691, EC 4.2.1.51). Catalysed by chorismate mutase / prephenate dehydratase: pheA.
Ubiquinone + NADH + H+ => Ubiquinol + NAD+. Ubiquinone + NADH + H+ + 4 H+ <=> Ubiquinol + NAD+ + 4 H+ (R11945, EC 7.1.1.2). Catalysed by NADH-quinone oxidoreductase subunit D: nuoD (WCY31_11195); NADH-quinone oxidoreductase subunit G: WCY31_11175, WCY31_11180; NADH-quinone oxidoreductase subunit H: nuoH (WCY31_11170); NADH-quinone oxidoreductase subunit J: WCY31_11160; NADH-quinone oxidoreductase subunit K: nuoK (WCY31_11155); NADH-quinone oxidoreductase subunit L: nuoL (WCY31_11150); NADH-quinone oxidoreductase subunit N: nuoN (WCY31_11140).
Thiosulfate <=> Sulfate. Thiosulfate + 5 H2O + 8 Ferricytochrome c <=> 2 Sulfate + 8 Ferrocytochrome c + 10 H+ (R10151). Catalysed by L-cysteine S-thiosulfotransferase: soxA (WCY31_03745); sulfane dehydrogenase subunit SoxC: soxC (WCY31_12400); sulfur-oxidizing protein SoxZ: soxZ (WCY31_02600), soxZ (WCY31_03750), soxZ (WCY31_12415).
Malonyl-[acyl-carrier protein] + Hexadecanoyl-[acp] <=> 3-Oxostearoyl-[acp]. Hexadecanoyl-[acp] + Malonyl-[acyl-carrier protein] <=> 3-Oxostearoyl-[acp] + Acyl-carrier protein + CO2 (R07762, EC 2.3.1.179). Catalysed by 3-oxoacyl-[acyl-carrier-protein] synthase II: fabF.
(3R)-3-Hydroxyoctadecanoyl-[acyl-carrier protein] <=> (2E)-Octadecenoyl-[acp]. (3R)-3-Hydroxyoctadecanoyl-[acyl-carrier protein] <=> (2E)-Octadecenoyl-[acp] + H2O (R07764, EC 2.3.1.-, 4.2.1.-). Catalysed by 3-hydroxyacyl-[acyl-carrier-protein] dehydratase: fabZ.
(2E)-Octadecenoyl-[acp] <=> Octadecanoyl-[acyl-carrier protein]. (2E)-Octadecenoyl-[acp] + NADH + H+ <=> Octadecanoyl-[acyl-carrier protein] + NAD+ (R07765, EC 1.3.1.9). Catalysed by enoyl-[acyl-carrier protein] reductase I: fabI.
CoA <=> Acyl-carrier protein. CoA + Apo-[acyl-carrier protein] <=> Adenosine 3',5'-bisphosphate + Acyl-carrier protein (R01625, EC 2.7.8.7). Catalysed by holo-[acyl-carrier protein] synthase: acpS (WCY31_03690).
Propanoyl-CoA <=> Propanoyl phosphate. Propanoyl-CoA + Orthophosphate <=> Propanoyl phosphate + CoA (R00921, EC 2.3.1.8). Catalysed by phosphate acetyltransferase: pta.
L-Glutamate <=> L-Glutamine. L-Glutamine + H2O <=> L-Glutamate + Ammonia (R00256, EC 3.5.1.2, 6.3.5.5). Catalysed by carbamoyl-phosphate synthase large subunit: carB; carbamoyl-phosphate synthase small subunit: carA; phosphoribosylformylglycinamidine synthase subunit PurQ / glutaminase: purQ.
L-Glutamate <=> D-Glutamate (R00260, EC 5.1.1.3). Catalysed by glutamate racemase: murI (WCY31_02725).
2-Oxoglutarate <=> L-Glutamate. 2 L-Glutamate + NADP+ <=> L-Glutamine + 2-Oxoglutarate + NADPH + H+ (R00114, EC 1.4.1.13). Catalysed by glutamate synthase (NADPH) large chain: gltB.
alpha-Aminopropiononitrile <=> Alanine. alpha-Aminopropiononitrile + 2 H2O <=> Alanine + Ammonia (R03542, EC 3.5.5.1). Catalysed by nitrilase: WCY31_10555.
gamma-Amino-gamma-cyanobutanoate <=> Glutamate. gamma-Amino-gamma-cyanobutanoate + 2 H2O <=> Glutamate + Ammonia (R01887, EC 3.5.5.1). Catalysed by nitrilase: WCY31_10555.
Acetate <=> Acetyl adenylate. ATP + Acetate <=> Diphosphate + Acetyl adenylate (R00316, EC 6.2.1.1). Catalysed by acetyl-CoA synthetase: acs.
Acetyl adenylate <=> Acetyl-CoA. Acetyl adenylate + CoA <=> AMP + Acetyl-CoA (R00236, EC 6.2.1.1). Catalysed by acetyl-CoA synthetase: acs.
Oxaloacetate <=> L-Aspartate. L-Aspartate + H2O + Oxygen <=> Oxaloacetate + Ammonia + Hydrogen peroxide (R00357, EC 1.4.3.16). Catalysed by L-aspartate oxidase: nadB.
D-Glutamate <=> D-Glutamine. D-Glutamine + H2O <=> D-Glutamate + Ammonia (R01579, EC 3.5.1.2). Catalysed by phosphoribosylformylglycinamidine synthase subunit PurQ / glutaminase: purQ.
Itaconate <=> Itaconyl-CoA. ATP + Itaconate + CoA <=> ADP + Orthophosphate + Itaconyl-CoA (R02404, EC 6.2.1.5). Catalysed by succinyl-CoA synthetase alpha subunit: sucD; succinyl-CoA synthetase beta subunit: sucC.
Xanthosine 5'-phosphate <=> Xanthosine. Xanthosine 5'-phosphate + H2O <=> Xanthosine + Orthophosphate (R02719, EC 3.1.3.5). Catalysed by 5'/3'-nucleotidase: surE.
dGTP <=> dGMP. dGTP + H2O <=> dGMP + Diphosphate (R01855, EC 3.6.1.-). Catalysed by XTP/dITP diphosphohydrolase: rdgB (WCY31_12285).
dGTP <=> Deoxyguanosine. dGTP + H2O <=> Deoxyguanosine + Triphosphate (R01856, EC 3.1.5.1). Catalysed by dGTPase: dgt (WCY31_12760).
Deoxyguanosine <=> dGMP. dGMP + H2O <=> Deoxyguanosine + Orthophosphate (R01968, EC 3.1.3.5). Catalysed by 5'/3'-nucleotidase: surE.
Tetrahydrofolate <=> 10-Formyltetrahydrofolate. 10-Formyltetrahydrofolate + H2O <=> Formate + Tetrahydrofolate (R00944, EC 3.5.1.10). Catalysed by formyltetrahydrofolate deformylase: purU (WCY31_06230).
Tetrahydrofolate <=> 5,10-Methenyltetrahydrofolate. 5'-Phosphoribosylglycinamide + 5,10-Methenyltetrahydrofolate + H2O <=> 5'-Phosphoribosyl-N-formylglycinamide + Tetrahydrofolate (R04326, EC 2.1.2.2). Catalysed by phosphoribosylglycinamide formyltransferase 1: purN.
dAMP <=> Deoxyadenosine. dAMP + H2O <=> Deoxyadenosine + Orthophosphate (R02088, EC 3.1.3.5). Catalysed by 5'/3'-nucleotidase: surE.
Methanethiol <=> Dimethyl sulfide. S-Adenosyl-L-methionine + Methanethiol <=> S-Adenosyl-L-homocysteine + Dimethyl sulfide (R11546, EC 2.1.1.334). Catalysed by methanethiol S-methyltransferase: WCY31_07120.
Hypoxanthine <=> Adenine. Adenine + H2O <=> Hypoxanthine + Ammonia (R01244, EC 3.5.4.2). Catalysed by adenine deaminase: ade (WCY31_11510).
Dimethylallyl diphosphate <=> tRNA containing 6-isopentenyladenosine. Dimethylallyl diphosphate + tRNA adenine <=> Diphosphate + tRNA containing 6-isopentenyladenosine (R01122, EC 2.5.1.75). Catalysed by tRNA dimethylallyltransferase: miaA (WCY31_11115).
D-Fructose 1-phosphate <=> Glycerone phosphate. D-Fructose 1-phosphate <=> Glycerone phosphate + D-Glyceraldehyde (R02568, EC 4.1.2.13). Catalysed by fructose-bisphosphate aldolase, class II: fbaA.
beta-D-Glucose <=> beta-D-Glucose 6-phosphate. ATP + beta-D-Glucose <=> ADP + beta-D-Glucose 6-phosphate (R01600, EC 2.7.1.2). Catalysed by glucokinase: glk.
CTP <=> CMP. CTP + H2O <=> CMP + Diphosphate (R00515, EC 3.6.1.-). Catalysed by nucleoside triphosphate pyrophosphatase: maf (WCY31_02085).
CMP <=> Cytidine. CMP + H2O <=> Cytidine + Orthophosphate (R00511, EC 3.1.3.5). Catalysed by 5'/3'-nucleotidase: surE.
dCTP <=> dUTP. dCTP + H2O <=> dUTP + Ammonia (R02325, EC 3.5.4.13). Catalysed by dCTP deaminase: dcd (WCY31_12200).
dUDP <=> dUMP. ATP + dUMP <=> ADP + dUDP (R02098, EC 2.7.4.9). Catalysed by dTMP kinase: tmk.
(S)-5-Amino-3-oxohexanoic acid <=> L-3-Aminobutyryl-CoA. (S)-5-Amino-3-oxohexanoic acid + Acetyl-CoA <=> L-3-Aminobutyryl-CoA + Acetoacetate (R10564, EC 2.3.1.247). Catalysed by 3-keto-5-aminohexanoate cleavage enzyme: WCY31_08900.
Chitobiose <=> N-Acetyl-D-glucosamine. Chitobiose + H2O <=> 2 N-Acetyl-D-glucosamine (R00022, EC 3.2.1.52). Catalysed by beta-N-acetylhexosaminidase: WCY31_08860.
Uroporphyrinogen I <=> Coproporphyrinogen I. Uroporphyrinogen I <=> Coproporphyrinogen I + 4 CO2 (R04972, EC 4.1.1.37). Catalysed by uroporphyrinogen decarboxylase: hemE.
alpha-D-Ribose 1-phosphate <=> D-Ribose 5-phosphate (R01057, EC 5.4.2.2). Catalysed by phosphoglucomutase: pgm.
UMP <=> UTP. UTP + H2O <=> UMP + Diphosphate (R00662, EC 3.6.1.-). Catalysed by nucleoside triphosphate pyrophosphatase: maf.
UMP <=> Uridine. UMP + H2O <=> Uridine + Orthophosphate (R00963, EC 3.1.3.5). Catalysed by 5'/3'-nucleotidase: surE.
UMP <=> Uracil. UMP + Diphosphate <=> Uracil + 5-Phospho-alpha-D-ribose 1-diphosphate (R00966, EC 2.4.2.9). Catalysed by uracil phosphoribosyltransferase: upp (WCY31_01820).
2-Polyprenyl-6-methoxy-1,4-benzoquinone <=> 2-Polyprenyl-3-methyl-6-methoxy-1,4-benzoquinone. 2-Polyprenyl-6-methoxy-1,4-benzoquinone + S-Adenosyl-L-methionine <=> 2-Polyprenyl-3-methyl-6-methoxy-1,4-benzoquinone + S-Adenosyl-L-homocysteine (R08774). Catalysed by demethylmenaquinone methyltransferase / 2-methoxy-6-polyprenyl-1,4-benzoquinol methylase: ubiE.
Links Ubiquinol and Ubiquinone. 2 Ubiquinol + Oxygen + 4 H+ <=> 2 Ubiquinone + 2 H2O + 4 H+ (R11325, EC 7.1.1.7). Catalysed by cytochrome bd ubiquinol oxidase subunit I: WCY31_01565; cytochrome bd ubiquinol oxidase subunit II: cydB (WCY31_01560).
UDP-N-acetylmuramoyl-L-alanyl-gamma-D-glutamyl-meso-2,6-diaminopimelate <=> UDP-N-acetylmuramoyl-L-alanyl-D-glutamyl-6-carboxy-L-lysyl-D-alanyl-D-alanine. ATP + UDP-N-acetylmuramoyl-L-alanyl-gamma-D-glutamyl-meso-2,6-diaminopimelate + D-Alanyl-D-alanine <=> ADP + Orthophosphate + UDP-N-acetylmuramoyl-L-alanyl-D-glutamyl-6-carboxy-L-lysyl-D-alanyl-D-alanine (R04617, EC 6.3.2.10). Catalysed by UDP-N-acetylmuramoyl-tripeptide--D-alanyl-D-alanine ligase: murF (WCY31_04275).
UDP-N-acetylmuramoyl-L-alanyl-D-glutamyl-6-carboxy-L-lysyl-D-alanyl-D-alanine <=> Undecaprenyl-diphospho-N-acetylmuramoyl-L-alanyl-D-glutamyl-meso-2,6-diaminopimeloyl-D-alanyl-D-alanine. UDP-N-acetylmuramoyl-L-alanyl-D-glutamyl-6-carboxy-L-lysyl-D-alanyl-D-alanine + di-trans,poly-cis-Undecaprenyl phosphate <=> UMP + Undecaprenyl-diphospho-N-acetylmuramoyl-L-alanyl-D-glutamyl-meso-2,6-diaminopimeloyl-D-alanyl-D-alanine (R05630, EC 2.7.8.13). Catalysed by phospho-N-acetylmuramoyl-pentapeptide-transferase: mraY (WCY31_02185).
Undecaprenyl-diphospho-N-acetylmuramoyl-L-alanyl-D-glutamyl-meso-2,6-diaminopimeloyl-D-alanyl-D-alanine <=> Undecaprenyl-diphospho-N-acetylmuramoyl-(N-acetylglucosamine)-L-alanyl-D-glutamyl-meso-2,6-diaminopimeloyl-D-alanyl-D-alanine. Undecaprenyl-diphospho-N-acetylmuramoyl-L-alanyl-D-glutamyl-meso-2,6-diaminopimeloyl-D-alanyl-D-alanine + UDP-N-acetyl-alpha-D-glucosamine <=> Undecaprenyl-diphospho-N-acetylmuramoyl-(N-acetylglucosamine)-L-alanyl-D-glutamyl-meso-2,6-diaminopimeloyl-D-alanyl-D-alanine + UDP (R05032, EC 2.4.1.227). Catalysed by UDP-N-acetylglucosamine--N-acetylmuramyl-(pentapeptide) pyrophosphoryl-undecaprenol N-acetylglucosamine transferase: murG (WCY31_02060).
3-Indoleacetonitrile <=> Indole-3-acetate. 3-Indoleacetonitrile + 2 H2O <=> Indole-3-acetate + Ammonia (R03093, EC 3.5.5.1). Catalysed by nitrilase: WCY31_10555.
Nicotinate D-ribonucleotide <=> Nicotinate D-ribonucleoside. Nicotinate D-ribonucleotide + H2O <=> Nicotinate D-ribonucleoside + Orthophosphate (R03346, EC 3.1.3.5). Catalysed by 5'/3'-nucleotidase: surE.
dGDP <=> dGMP. ATP + dGMP <=> ADP + dGDP (R02090, EC 2.7.4.8). Catalysed by guanylate kinase: gmk.
L-Alanine <=> Pyruvate. L-Alanine + NAD+ + H2O <=> Pyruvate + Ammonia + NADH + H+ (R00396, EC 1.4.1.1). Catalysed by alanine dehydrogenase: ald (WCY31_07900).
Indole <=> L-Tryptophan. L-Serine + Indole <=> L-Tryptophan + H2O (R00674, EC 4.2.1.20). Catalysed by tryptophan synthase alpha chain: trpA.
O-Phospho-L-serine <=> L-Cysteine. O-Phospho-L-serine + Hydrogen sulfide <=> L-Cysteine + Orthophosphate (R07274, EC 2.5.1.47). Catalysed by cysteine synthase: cysK.
dTTP <=> dTMP. dTTP + H2O <=> dTMP + Diphosphate (R11323, EC 3.6.1.-). Catalysed by nucleoside triphosphate pyrophosphatase: maf.
Thymidine <=> dTMP. dTMP + H2O <=> Thymidine + Orthophosphate (R01569, EC 3.1.3.5). Catalysed by 5'/3'-nucleotidase: surE.
7,8-Diaminononanoate <=> 8-Amino-7-(carboxyamino)nonanoate. 7,8-Diaminononanoate + CO2 <=> 8-Amino-7-(carboxyamino)nonanoate (R12933, EC 6.3.3.3). Catalysed by dethiobiotin synthetase: bioD.
Urea-1-carboxylate <=> CO2. Urea-1-carboxylate + H2O <=> 2 CO2 + 2 Ammonia (R00005, EC 3.5.1.54). Catalysed by allophanate hydrolase: atzF (WCY31_05960).
Maltose <=> D-Glucose. Amylose + n D-Glucose <=> n Maltose (R05196, EC 2.4.1.25). Catalysed by 4-alpha-glucanotransferase: malQ.
Propanoate <=> Propanoyl-CoA. ATP + Propanoate + CoA <=> AMP + Diphosphate + Propanoyl-CoA (R00925, EC 6.2.1.1). Catalysed by acetyl-CoA synthetase: acs.
N-Carbamoylputrescine <=> Putrescine. N-Carbamoylputrescine + H2O <=> Putrescine + CO2 + Ammonia (R01152, EC 3.5.1.53). Catalysed by N-carbamoylputrescine amidase: aguB (WCY31_11265).
N1-[(S)-3-amino-3-carboxypropyl]agmatine <=> N1-(3-Aminopropyl)agmatine. N1-[(S)-3-amino-3-carboxypropyl]agmatine <=> N1-(3-Aminopropyl)agmatine + CO2 (R13284, EC 4.1.1.127). Catalysed by carboxyaminopropylagmatine decarboxylase: nspC (WCY31_05880).
3'-Phosphoadenylyl sulfate <=> Adenylyl sulfate. 3'-Phosphoadenylyl sulfate + H2O <=> Adenylyl sulfate + Orthophosphate (R00508, EC 3.1.3.7). Catalysed by 3'(2'), 5'-bisphosphate nucleotidase: cysQ (WCY31_11400).
sn-Glycerol 3-phosphate <=> 1-Acyl-sn-glycerol 3-phosphate. Acyl phosphate + sn-Glycerol 3-phosphate <=> 1-Acyl-sn-glycerol 3-phosphate + Orthophosphate (R12241, EC 2.3.1.275). Catalysed by acyl phosphate:glycerol-3-phosphate acyltransferase: plsY (WCY31_09560).
D-Glucose 6-phosphate <=> D-Glucose. ATP + D-Glucose <=> ADP + D-Glucose 6-phosphate (R00299, EC 2.7.1.2). Catalysed by glucokinase: glk.
Cys-Gly <=> Glycine + L-Cysteine. Cys-Gly + H2O <=> L-Cysteine + Glycine (R00899, EC 3.4.11.2). Catalysed by aminopeptidase N: pepN (WCY31_10045).
R-S-Cysteinylglycine <=> S-Substituted L-cysteine. R-S-Cysteinylglycine + H2O <=> S-Substituted L-cysteine + Glycine (R04951, EC 3.4.11.2). Catalysed by aminopeptidase N: pepN.
Glutathione disulfide <=> Glutathione. Hydrogen peroxide + 2 Glutathione <=> Glutathione disulfide + 2 H2O (R00274, EC 1.11.1.9). Catalysed by glutathione peroxidase: WCY31_03435.
4-Hydroxy-2-oxoglutarate <=> Glyoxylate. 4-Hydroxy-2-oxoglutarate <=> Pyruvate + Glyoxylate (R00470, EC 4.1.3.42). Catalysed by 2-dehydro-3-deoxyphosphogluconate aldolase / (4S)-4-hydroxy-2-oxoglutarate aldolase: eda.
Nitrile <=> Ammonia. Nitrile + 2 H2O <=> Carboxylate + Ammonia (R00540, EC 3.5.5.1). Catalysed by nitrilase: WCY31_10555.
L-Asparagine <=> L-Aspartate. ATP + L-Aspartate + L-Glutamine + H2O <=> AMP + Diphosphate + L-Asparagine + L-Glutamate (R00578, EC 6.3.5.4). Catalysed by asparagine synthase (glutamine-hydrolysing): asnB (WCY31_12160).
ITP <=> IMP. ITP + H2O <=> IMP + Diphosphate (R00720, EC 3.6.1.66). Catalysed by XTP/dITP diphosphohydrolase: rdgB.
ITP <=> IDP. ATP + IDP <=> ADP + ITP (R00722, EC 2.7.4.6). Catalysed by nucleoside-diphosphate kinase: ndk.
Ethanol <=> Acetaldehyde. Ethanol + NADP+ <=> Acetaldehyde + NADPH + H+ (R00746, EC 1.1.1.2). Catalysed by alcohol dehydrogenase (NADP+): WCY31_02660.
Acyl-[acyl-carrier protein] <=> trans-2,3-Dehydroacyl-[acyl-carrier protein]. Acyl-[acyl-carrier protein] + NADP+ <=> trans-2,3-Dehydroacyl-[acyl-carrier protein] + NADPH + H+ (R01404, EC 1.3.1.10). Catalysed by enoyl-[acyl-carrier protein] reductase I: fabI.
Deoxycytidine <=> dCMP. dCMP + H2O <=> Deoxycytidine + Orthophosphate (R01664, EC 3.1.3.5). Catalysed by 5'/3'-nucleotidase: surE.
Nicotinamide-beta-riboside <=> Nicotinamide D-ribonucleotide. Nicotinamide D-ribonucleotide + H2O <=> Nicotinamide-beta-riboside + Orthophosphate (R02323, EC 3.1.3.5). Catalysed by 5'/3'-nucleotidase: surE.
Nicotinamide D-ribonucleotide <=> NAD+. ATP + Nicotinamide D-ribonucleotide <=> Diphosphate + NAD+ (R00137, EC 2.7.7.18). Catalysed by nicotinate-nucleotide adenylyltransferase: nadD.
Deoxyuridine <=> dUMP. dUMP + H2O <=> Deoxyuridine + Orthophosphate (R02102, EC 3.1.3.5). Catalysed by 5'/3'-nucleotidase: surE.
(3R)-3-Hydroxyacyl-[acyl-carrier protein] <=> trans-2,3-Dehydroacyl-[acyl-carrier protein]. (3R)-3-Hydroxyacyl-[acyl-carrier protein] <=> trans-2,3-Dehydroacyl-[acyl-carrier protein] + H2O (R10208, EC 4.2.1.59). Catalysed by 3-hydroxyacyl-[acyl-carrier-protein] dehydratase: fabZ.
UDP-N-acetylmuramoyl-L-alanine <=> UDP-N-acetylmuramoyl-L-alanyl-D-glutamate. ATP + UDP-N-acetylmuramoyl-L-alanine + D-Glutamate <=> ADP + Orthophosphate + UDP-N-acetylmuramoyl-L-alanyl-D-glutamate (R02783, EC 6.3.2.9). Catalysed by UDP-N-acetylmuramoylalanine--D-glutamate ligase: murD (WCY31_02180).
UDP-N-acetylmuramoyl-L-alanyl-gamma-D-glutamyl-L-lysine <=> UDPMurNAc(oyl-L-Ala-D-gamma-Glu-L-Lys-D-Ala-D-Ala). ATP + UDP-N-acetylmuramoyl-L-alanyl-gamma-D-glutamyl-L-lysine + D-Alanyl-D-alanine <=> ADP + Orthophosphate + UDPMurNAc(oyl-L-Ala-D-gamma-Glu-L-Lys-D-Ala-D-Ala) (R04573, EC 6.3.2.10). Catalysed by UDP-N-acetylmuramoyl-tripeptide--D-alanyl-D-alanine ligase: murF.
UDPMurNAc(oyl-L-Ala-D-gamma-Glu-L-Lys-D-Ala-D-Ala) <=> MurAc(oyl-L-Ala-D-gamma-Glu-L-Lys-D-Ala-D-Ala)-diphospho-undecaprenol. UDPMurNAc(oyl-L-Ala-D-gamma-Glu-L-Lys-D-Ala-D-Ala) + di-trans,poly-cis-Undecaprenyl phosphate <=> UMP + MurAc(oyl-L-Ala-D-gamma-Glu-L-Lys-D-Ala-D-Ala)-diphospho-undecaprenol (R05629, EC 2.7.8.13). Catalysed by phospho-N-acetylmuramoyl-pentapeptide-transferase: mraY.
MurAc(oyl-L-Ala-D-gamma-Glu-L-Lys-D-Ala-D-Ala)-diphospho-undecaprenol <=> Undecaprenyl-diphospho-N-acetylmuramoyl-(N-acetylglucosamine)-L-alanyl-gamma-D-glutamyl-L-lysyl-D-alanyl-D-alanine. MurAc(oyl-L-Ala-D-gamma-Glu-L-Lys-D-Ala-D-Ala)-diphospho-undecaprenol + UDP-N-acetyl-alpha-D-glucosamine <=> Undecaprenyl-diphospho-N-acetylmuramoyl-(N-acetylglucosamine)-L-alanyl-gamma-D-glutamyl-L-lysyl-D-alanyl-D-alanine + UDP (R05662, EC 2.4.1.227). Catalysed by UDP-N-acetylglucosamine--N-acetylmuramyl-(pentapeptide) pyrophosphoryl-undecaprenol N-acetylglucosamine transferase: murG.
XTP <=> Xanthosine 5'-phosphate. XTP + H2O <=> Xanthosine 5'-phosphate + Diphosphate (R02720, EC 3.6.1.66). Catalysed by XTP/dITP diphosphohydrolase: rdgB.
UDP-N-acetylmuramoyl-L-alanine <=> UDP-N-acetylmuramate. ATP + UDP-N-acetylmuramate + L-Alanine <=> ADP + Orthophosphate + UDP-N-acetylmuramoyl-L-alanine (R03193, EC 6.3.2.8). Catalysed by UDP-N-acetylmuramate--alanine ligase: murC (WCY31_04355).
3'-AMP <=> Adenosine. 3'-AMP + H2O <=> Adenosine + Orthophosphate (R01562, EC 3.1.3.6). Catalysed by 5'/3'-nucleotidase: surE.
3'-UMP <=> Uridine. 3'-UMP + H2O <=> Uridine + Orthophosphate (R01877, EC 3.1.3.6). Catalysed by 5'/3'-nucleotidase: surE.
Cyanate <=> Carbamate. Cyanate + H+ + HCO3- <=> CO2 + Carbamate (R03546, EC 4.2.1.104). Catalysed by cyanate lyase: cynS (WCY31_03555).
Carbamate <=> Carbamoyl phosphate. ATP + Carbamate <=> ADP + Carbamoyl phosphate (R01395, EC 6.3.5.5). Catalysed by carbamoyl-phosphate synthase large subunit: carB; carbamoyl-phosphate synthase small subunit: carA.
D-Allose 6-phosphate <=> D-Allulose 6-phosphate (R09030, EC 5.3.1.6). Catalysed by ribose 5-phosphate isomerase B: rpiB.
Hydrogen selenide <=> Selenophosphoric acid. ATP + Hydrogen selenide + H2O <=> AMP + Selenophosphoric acid + Orthophosphate (R03595, EC 2.7.9.3). Catalysed by selenide, water dikinase: selD (WCY31_00135).
Glutaminyl-tRNA <=> L-Glutamyl-tRNA(Gln). Glutaminyl-tRNA + L-Glutamate + Orthophosphate + ADP <=> L-Glutamyl-tRNA(Gln) + L-Glutamine + ATP + H2O (R03905, EC 6.3.5.7). Catalysed by aspartyl-tRNA(Asn)/glutamyl-tRNA(Gln) amidotransferase subunit A: gatA (WCY31_08710); aspartyl-tRNA(Asn)/glutamyl-tRNA(Gln) amidotransferase subunit B: gatB (WCY31_04435); aspartyl-tRNA(Asn)/glutamyl-tRNA(Gln) amidotransferase subunit C: gatC (WCY31_06785).
3'-CMP <=> Cytidine. 3'-CMP + H2O <=> Cytidine + Orthophosphate (R02370, EC 3.1.3.6). Catalysed by 5'/3'-nucleotidase: surE.
Selenohomocysteine <=> L-Selenomethionine. Selenohomocysteine + 5-Methyltetrahydropteroyltri-L-glutamate <=> L-Selenomethionine + Tetrahydropteroyltri-L-glutamate (R09365, EC 2.1.1.13, 2.1.1.14). Catalysed by 5-methyltetrahydrofolate--homocysteine methyltransferase: metH; 5-methyltetrahydropteroyltriglutamate--homocysteine methyltransferase: metE.
L-Selenomethionine <=> Selenomethionyl-tRNA(Met). ATP + L-Selenomethionine + tRNA(Met) <=> AMP + Diphosphate + Selenomethionyl-tRNA(Met) (R04773, EC 6.1.1.10). Catalysed by methionyl-tRNA synthetase: metG (WCY31_06440).
Guanosine 3'-phosphate <=> Guanosine. Guanosine 3'-phosphate + H2O <=> Guanosine + Orthophosphate (R02148, EC 3.1.3.6). Catalysed by 5'/3'-nucleotidase: surE.
(S)-2-Aminobutanoate <=> 2-Oxobutanoate. (S)-2-Aminobutanoate + 2-Oxoglutarate <=> 2-Oxobutanoate + L-Glutamate (R10991, EC 2.6.1.42). Catalysed by branched-chain amino acid aminotransferase: WCY31_11540.
Acyl-[acyl-carrier protein] <=> Acyl phosphate. Acyl-[acyl-carrier protein] + Orthophosphate <=> Acyl phosphate + Acyl-carrier protein (R12240, EC 2.3.1.274). Catalysed by phosphate acyltransferase: plsX (WCY31_03165).
Acyl-[acyl-carrier protein] + Malonyl-[acyl-carrier protein] <=> 3-Oxoacyl-[acyl-carrier protein] + CO2 + Acyl-carrier protein (R02768, EC 2.3.1.179). Catalysed by 3-oxoacyl-[acyl-carrier-protein] synthase II: fabF.

## Other genes on the map
ccoN (WCY31_00945): cytochrome c oxidase cbb3-type subunit I [K00404; EC 7.1.1.9]
ccoO (WCY31_00950): cytochrome c oxidase cbb3-type subunit II [K00405]
petA (WCY31_01870): ubiquinol-cytochrome c reductase iron-sulfur subunit [K00411; EC 7.1.1.8]
WCY31_11135: HAD-IC family P-type ATPase [K01535; EC 7.1.2.1]
WCY31_03930: F0F1 ATP synthase subunit B' [K02109]
atpA (WCY31_03945): F-type H+/Na+-transporting ATPase subunit alpha [K02111; EC 7.1.2.2, 7.2.2.1]
atpD (WCY31_03955): F-type H+/Na+-transporting ATPase subunit beta [K02112; EC 7.1.2.2, 7.2.2.1]
atpC (WCY31_03960): F-type H+-transporting ATPase subunit epsilon [K02114]
atpG (WCY31_03950): F-type H+-transporting ATPase subunit gamma [K02115]
coxB (WCY31_01710): cytochrome c oxidase subunit II [K02275; EC 7.1.1.9]
waaF (WCY31_11080): lipopolysaccharide heptosyltransferase II [K02843; EC 2.4.99.24]
WCY31_02105: PBP1A family penicillin-binding protein [K05366; EC 2.4.99.28, 3.4.16.4]
mrdA (WCY31_06375): penicillin-binding protein 2 [K05515; EC 3.4.16.4]

## Modules complete in this genome
Valine/isoleucine biosynthesis, pyruvate => valine / 2-oxobutanoate => isoleucine (M00019)
Cysteine biosynthesis, serine => cysteine (M00021)
Shikimate pathway, phosphoenolpyruvate + erythrose-4P => chorismate (M00022)
Tryptophan biosynthesis, chorismate => tryptophan (M00023)
Histidine biosynthesis, PRPP => histidine (M00026)
Ornithine biosynthesis, glutamate => ornithine (M00028)
Adenine ribonucleotide biosynthesis, IMP => ADP,ATP (M00049)
Cytochrome c oxidase, cbb3-type (M00156)
CMP-KDO biosynthesis, ribulose-5P => CMP-KDO (M00063)
ADP-LDmanHep biosynthesis, sedoheptulose-7P => ADP-LDmanHep (M00064)
Citrate cycle, first carbon oxidation, oxaloacetate => 2-oxoglutarate (M00010)
Citrate cycle, second carbon oxidation, 2-oxoglutarate => oxaloacetate (M00011)
Glycolysis, core module involving three-carbon compounds (M00002)
Gluconeogenesis, oxaloacetate => fructose-6P (M00003)
Glycolysis (Embden-Meyerhof pathway), glucose => pyruvate (M00001)
Pentose phosphate pathway, non-oxidative phase, fructose-6P => ribose-5P (M00007)
Entner-Doudoroff pathway, glucose-6P => glyceraldehyde-3P + pyruvate (M00008)
Proline biosynthesis, glutamate => proline (M00015)
Lysine biosynthesis, succinyl-DAP pathway, aspartate => lysine (M00016)
Coenzyme A biosynthesis, pantothenate => CoA (M00120)
Heme biosynthesis, plants and bacteria, glutamate => heme (M00121)
Biotin biosynthesis, pimeloyl-ACP/CoA => biotin (M00123)
Reductive citrate cycle (Arnon-Buchanan cycle) (M00173)
Assimilatory sulfate reduction, sulfate => H2S (M00176)
Cytochrome bc1 complex respiratory unit (M00151)
Cytochrome c oxidase, prokaryotes (M00155)
UDP-Glc biosynthesis, Glc => UDP-Glc (M00549)
Isoleucine biosynthesis, threonine => 2-oxobutanoate => isoleucine (M00570)
F-type ATPase, prokaryotes and chloroplasts (M00157)
Phosphate acetyltransferase-acetate kinase pathway, acetyl-CoA => acetate (M00579)
Leucine biosynthesis, 2-oxoisovalerate => 2-oxoisocaproate (M00432)
Fatty acid biosynthesis, elongation (M00083)
Pyruvate oxidation, pyruvate => acetyl-CoA (M00307)
Arginine biosynthesis, ornithine => arginine (M00844)
dTDP-L-Rha biosynthesis, Glc-1P => dTDP-L-Rha (M00793)
UDP-GlcNAc biosynthesis, prokaryotes, Fru-6P => UDP-GlcNAc (M00909)
UDP-MurNAc biosynthesis, Fru-6P => UDP-MurNAc (M00995)
PreQ1 biosynthesis, GTP => 7-Aminomethyl-7-deazaguanine (M00988)
